A KEGG organism pathway
Organism: Halomonas sp. SF2003 (Prokaryotes > Bacteria > other Gammaproteobacteria > Halomonas)
Projected from a reference pathway through KEGG orthologs, so not all of it need apply to this organism.

Interactions and regulation (reference wiring, genes placed by orthology):
- C8233_14060 [iscS] activates C8233_05785 [TST]/C8233_06570 [TST].
- C8233_14060 [iscS] activates C8233_08200 [tusA]/C8233_13710 [tusA].
- C8233_08200 [tusA]/C8233_13710 [tusA] activates C8233_05045 [tusD].
- C8233_05045 [tusD] activates C8233_05040 [tusC] and C8233_05030 [tusE].
- C8233_05030 [tusE] activates C8233_14980 [mnmA] by binding.
- C8233_14060 [iscS] activates C8233_07810 [moeB].
- dsrH activates C8233_05040 [tusC].

Genes:
- C8233_14060: IscS subfamily cysteine desulfurase [K04487; EC 2.8.1.7]
- C8233_05785: thiosulfate sulfurtransferase [K01011; EC 2.8.1.1, 2.8.1.2]
- C8233_06570: sulfurtransferase [K01011; EC 2.8.1.1, 2.8.1.2]
- C8233_08200: sulfurtransferase TusA [K04085; EC 2.8.1.-]
- C8233_13710: response regulator SirA [K04085; EC 2.8.1.-]
- dsrH (C8233_05035): sulfurtransferase complex subunit TusB [K07237]
- C8233_05040: sulfurtransferase complex subunit TusC [K07236]
- C8233_05045: sulfurtransferase TusD [K07235; EC 2.8.1.-]
- C8233_05030: sulfurtransferase TusE [K11179; EC 2.8.1.-]
- C8233_14980: tRNA 2-thiouridine(34) synthase MnmA [K00566; EC 2.8.1.13]
- C8233_16755: molybdenum cofactor biosynthesis protein MoaE [K03635; EC 2.8.1.12]
- moaA (C8233_16760): GTP 3',8-cyclase MoaA [K03639; EC 4.1.99.22]
- C8233_07810: molybdopterin-synthase adenylyltransferase MoeB [K21029; EC 2.7.7.80]
- C8233_16750: cyclic pyranopterin monophosphate synthase MoaC [K03637; EC 4.6.1.17]
- moaB (C8233_02745): molybdenum cofactor biosynthesis protein B [K03638; EC 2.7.7.75]
- thiS (C8233_10740): thiamine biosynthesis protein ThiS [K03154]

The pathway described above: Sulfur relay system - Halomonas sp. SF2003
KEGG pathway haf04122
Class: Genetic Information Processing > Folding, sorting and degradation

Ubiquitin and ubiquitin-like proteins (Ubls) are signalling messengers that control many cellular functions, such as cell proliferation, apoptosis, and DNA repair. It is suggested that Ub-protein modification evolved from prokaryotic sulfurtransfer systems. Molybdenum cofactor (Moco) and thiamin are sulfur-containing cofactors whose biosynthesis includes a key sulfur transfer step that uses unique sulfur carrier proteins, MoaD and ThiS. Ubiquitin, MoaD, and ThiS are all structurally related proteins whose C-termini are activated through adenylation by homologous E1-like enzymes. s2T biosynthesis may share similar chemistry with Moco and thiamin synthesis. In Saccharomyces cerevisiae, Urm1 and Uba4 function as part of a ubl protein conjugation system, though they have sequence homology to bacterial sulfur-transfer enzymes and the ability to function in sulfur transfer.
